Reactions with no subsystem in Bacteroides salyersiae ERR1022329
Subsystem of AGORA2 Bacteroides salyersiae ERR1022329, a genome-scale metabolic model of Bacteroides salyersiae ERR1022329, version 2.01. It holds 12 reactions and 2 genes.

1. ATP synthase (four protons for one ATP), periplasmatic
   ADP [cytosol] + 4 H+ [periplasm] + phosphate [cytosol] → ATP [cytosol] + H2O [cytosol] + 3 H+ [cytosol]

2. cytochrome oxidase bd (ubiquinol-8: 2 protons), periplasmatic
   2 H+ [cytosol] + 0.5 O2 [cytosol] + Ubiquinol-8 [cytosol] → H2O [cytosol] + 2 H+ [periplasm] + Ubiquinone-8 [cytosol]

3. hydrogen:ferredoxin oxidoreductase, EC 1.12.7.2
   Reduced ferredoxin → Oxidized ferredoxin + Hydrogen  (cytosol)

4. hydrogenase (ubiquinone-8: 2 protons), periplasmatic
   Hydrogen [cytosol] + 2 H+ [cytosol] + Ubiquinone-8 [cytosol] → 2 H+ [periplasm] + Ubiquinol-8 [cytosol]

5. NADH dehydrogenase (ubiquinone-8 ), EC 1.6.5.3
   H+ + NADH + Ubiquinone-8 → NAD+ + Ubiquinol-8  (cytosol)
   Genes: ERR1022329.contigs.RAST.CDS.4235

6. NADH dehydrogenase (ubiquinone-8 & 3.5 protons), periplasmatic
   4.5 H+ [cytosol] + NADH [cytosol] + Ubiquinone-8 [cytosol] → 3.5 H+ [periplasm] + NAD+ [cytosol] + Ubiquinol-8 [cytosol]

7. NADH dehydrogenase (demethylmenaquinone-8 & 0 protons), EC 1.6.5.3
   2-Demethylmenaquinone 8 + H+ + NADH → 2-Demethylmenaquinol 8 + NAD+  (cytosol)
   Genes: ERR1022329.contigs.RAST.CDS.4235

8. Nitrate reductase (Ubiquinol-8), periplasmatic
   2 H+ [cytosol] + Nitrate [cytosol] + Ubiquinol-8 [cytosol] → H2O [cytosol] + 2 H+ [periplasm] + Nitrite [cytosol] + Ubiquinone-8 [cytosol]

9. Cytochrome c nitrite reductase, EC 1.7.2.2
   6 Ferricytochrome c + 2 H2O + Ammonium ⇌ 6 Ferrocytochrome C + 8 H+ + Nitrite  (cytosol)
   Genes: ERR1022329.contigs.RAST.CDS.1992

10. cytochrome oxidase bd (menaquinol-8: 2 protons), periplasmatic
   2 H+ [cytosol] + Menaquinol 8 [cytosol] + 0.5 O2 [cytosol] → H2O [cytosol] + 2 H+ [periplasm] + Menaquinone 8 [cytosol]

11. NADH dehydrogenase (menaquinone-8 & 0 protons), EC 1.6.5.3
   H+ + Menaquinone 8 + NADH → Menaquinol 8 + NAD+  (cytosol)
   Genes: ERR1022329.contigs.RAST.CDS.4235

12. bio1
   0.0030965 10-Formyltetrahydrofolate + 0.0030965 2-Demethylmenaquinone 8 + 0.0030965 5-Methyltetrahydrofolate + 0.0030965 acyl carrier protein + 0.025011 Peptidoglycan polymer (n subunits) + 0.0030965 Adenosylcobalamin + 0.42793 L-alanine + 0.0030965 S-Adenosyl-L-methionine + 0.2467 L-arginine + 0.20083 L-asparagine + 0.20083 L-aspartate + 40.1102 ATP + 0.0030965 calcium(2+) + 0.0030965 Chloride + 0.010648 cardiolipin (tetraoctadecanoyl, n-C18:0) + 0.010648 cardiolipin (14-methyl-hexadecanoyl, anteiso-C17) + 0.010648 cardiolipin (15-methyl-hexadecanoyl, iso-C17) + 0.0030965 CoA + 0.0030965 Co2+ + 0.025011 core oligosaccharide lipid A + 0.084104 CTP + 0.0030965 Cu2+ + 0.076147 L-cysteine + 0.01862 dATP + 0.013424 dCTP + 0.013424 dGTP + DNA replication + 0.02504 dTDP-L-rhamnose + 0.01862 dTTP + 0.0030965 FAD + 0.0030965 Fe2+ + 0.0030965 Fe3+ + 0.21909 L-glutamine + 0.21909 L-glutamate + 0.50987 Glycine + 0.0030965 Reduced glutathione + 0.13541 GTP + 35.5403 H2O + 0.079264 L-histidine + 0.2418 L-isoleucine + 0.0030965 potassium + 0.02504 KDO(2)-lipid IV(A) with laurate + 0.37539 L-leucine + 0.28544 L-lysine + 0.1278 L-methionine + 0.0030965 magnesium + 0.0030965 Mn2+ + 0.0030965 Menaquinone 8 + 0.0030965 NAD+ + 0.0030965 NADP+ + 0.010648 phosphatidylethanolamine (dioctadecanoyl, n-C18:0) + 0.010648 Phosphatidylethanolamine (14-methyl-hexadecanoyl, anteiso-C17) + 0.010648 Phosphatidylethanolamine (15-methyl-hexadecanoyl, iso-C17) + 0.010648 Phosphatidylglycerol (dioctadecanoyl, n-C18:0) + 0.010648 Phosphatidylglycerol (14-methyl-hexadecanoyl, anteiso-C17) + 0.010648 Phosphatidylglycerol (15-methyl-hexadecanoyl, iso-C17) + 0.15452 L-phenylalanine + 0.0030965 Protoheme + 0.18435 L-proline + Protein biosynthesis + 0.0030965 Putrescine + 0.0030965 Pyridoxal 5-phosphate + 0.0030965 Ubiquinone-8 + 0.0030965 Riboflavin + RNA transcription + 0.17946 L-serine + 0.0030965 Siroheme + 0.0030965 sulfate + 0.0030965 Spermidine + 0.0030965 5,6,7,8-Tetrahydrofolate + 0.0030965 Thiamine diphosphate + 0.21107 L-threonine + 0.047202 L-tryptophan + 0.12068 L-tyrosine + 0.025011 Undecaprenyl diphosphate + 0.090832 UTP + 0.35223 L-valine + 0.0030965 Zinc → 0.025011 Peptidoglycan polymer (n-1 subunits) + 40 ADP + 0.0030965 apoprotein + Produced biomass + 0.0030965 Cobinamide + 0.0030965 5,6-Dimethylbenzimidazole + 40 H+ + 39.9969 phosphate + 0.48461 Diphosphate  (cytosol)

Genes: ERR1022329.contigs.RAST.CDS.4235, ERR1022329.contigs.RAST.CDS.1992